A KEGG organism pathway
Organism: Citrobacter sp. TBCP-5362 (Prokaryotes > Bacteria > Enterobacteria > Citrobacter)
The steps and any description are KEGG's general ones. This genome's genes are matched to them by orthology.
Only part of this genome's gene assignments is listed here.

## Reaction sequence 1 (genes listed for only part of it)
1) alpha-D-Glucose => alpha-D-Glucose 6-phosphate. Reaction R01786 or R02189 or R09085.
2) alpha-D-Glucose 6-phosphate <=> D-Fructose 6-phosphate (R13199, EC 5.3.1.9). Catalysed by glucose-6-phosphate isomerase: FD428_20165.
3) D-Fructose 6-phosphate => D-Fructose 1,6-bisphosphate. ATP + D-Fructose 6-phosphate <=> ADP + D-Fructose 1,6-bisphosphate (R00756, EC 2.7.1.11). Catalysed by 6-phosphofructokinase 2: pfkB (FD428_12100).
4) D-Fructose 1,6-bisphosphate <=> Glycerone phosphate + D-Glyceraldehyde 3-phosphate (R01068, EC 4.1.2.13). Catalysed by fructose-bisphosphate aldolase, class I: fbaB (FD428_07830).
5) Glycerone phosphate <=> D-Glyceraldehyde 3-phosphate. D-Glyceraldehyde 3-phosphate <=> Glycerone phosphate (R01015, EC 5.3.1.1). Catalysed by triosephosphate isomerase (TIM): tpiA (FD428_20685).
6) D-Glyceraldehyde 3-phosphate <=> 3-Phospho-D-glyceroyl phosphate. D-Glyceraldehyde 3-phosphate + Orthophosphate + NAD+ <=> 3-Phospho-D-glyceroyl phosphate + NADH + H+ (R01061, EC 1.2.1.12). Catalysed by glyceraldehyde 3-phosphate dehydrogenase (phosphorylating): gap (FD428_06715), gap (FD428_10815), gapA (FD428_12325).
7) 3-Phospho-D-glyceroyl phosphate <=> 3-Phospho-D-glycerate. Reaction R01512.
8) 3-Phospho-D-glycerate <=> 2-Phospho-D-glycerate. 2-Phospho-D-glycerate <=> 3-Phospho-D-glycerate (R01518, EC 5.4.2.11, 5.4.2.12). Catalysed by 2,3-bisphosphoglycerate-dependent phosphoglycerate mutase: gpmA (FD428_14590); 2,3-bisphosphoglycerate-independent phosphoglycerate mutase: gpmM (FD428_00545); 2,3-bisphosphoglycerate-dependent phosphoglycerate mutase: gpmB (FD428_18265).
9) 2-Phospho-D-glycerate <=> Phosphoenolpyruvate. Reaction R00658.
10) Phosphoenolpyruvate => Pyruvate. ATP + Pyruvate <=> ADP + Phosphoenolpyruvate (R00200, EC 2.7.1.40). Catalysed by pyruvate kinase: pyk (FD428_09240), pykF (FD428_11915).

## Reaction sequence 2
1) 2-Oxoglutarate + Enzyme N6-(lipoyl)lysine => [Dihydrolipoyllysine-residue succinyltransferase] S-succinyldihydrolipoyllysine. 2-Oxoglutarate + Thiamin diphosphate <=> 3-Carboxy-1-hydroxypropyl-ThPP + CO2 (R00621, EC 1.2.4.2). Catalysed by 2-oxoglutarate dehydrogenase E1 component: sucA (FD428_14805). Then: 3-Carboxy-1-hydroxypropyl-ThPP + Enzyme N6-(lipoyl)lysine <=> [Dihydrolipoyllysine-residue succinyltransferase] S-succinyldihydrolipoyllysine + Thiamin diphosphate (R03316, EC 1.2.4.2). Catalysed by 2-oxoglutarate dehydrogenase E1 component: sucA. Alternatively: 2-Oxoglutarate + Enzyme N6-(lipoyl)lysine <=> [Dihydrolipoyllysine-residue succinyltransferase] S-succinyldihydrolipoyllysine + CO2 (R01700, EC 1.2.4.2). Catalysed by 2-oxoglutarate dehydrogenase E1 component: sucA.
2) [Dihydrolipoyllysine-residue succinyltransferase] S-succinyldihydrolipoyllysine => Succinyl-CoA + Enzyme N6-(dihydrolipoyl)lysine. Succinyl-CoA + Enzyme N6-(dihydrolipoyl)lysine <=> CoA + [Dihydrolipoyllysine-residue succinyltransferase] S-succinyldihydrolipoyllysine (R02570, EC 2.3.1.61). Catalysed by 2-oxoglutarate dehydrogenase E2 component (dihydrolipoamide succinyltransferase): odhB (FD428_14800).
3) Enzyme N6-(dihydrolipoyl)lysine => Enzyme N6-(lipoyl)lysine. Enzyme N6-(dihydrolipoyl)lysine + NAD+ <=> Enzyme N6-(lipoyl)lysine + NADH + H+ (R07618, EC 1.8.1.4). Catalysed by dihydrolipoyl dehydrogenase: lpdA (FD428_17665).
4) Succinyl-CoA <=> Succinate. ATP + Succinate + CoA <=> ADP + Orthophosphate + Succinyl-CoA (R00405, EC 6.2.1.5). Catalysed by succinyl-CoA synthetase alpha subunit: sucD (FD428_14790); succinyl-CoA synthetase beta subunit: sucC (FD428_14795).
5) Succinate <=> Fumarate. Quinone + Succinate <=> Hydroquinone + Fumarate (R02164, EC 1.3.5.1). Catalysed by succinate dehydrogenase flavoprotein subunit: sdhA (FD428_14815); succinate dehydrogenase cytochrome b subunit: sdhC (FD428_14825); succinate dehydrogenase membrane anchor subunit: sdhD (FD428_14820); succinate dehydrogenase flavoprotein subunit: frdA (FD428_19300); succinate dehydrogenase subunit C: frdC (FD428_19310); succinate dehydrogenase subunit D: frdD (FD428_19315).
6) Fumarate <=> (S)-Malate. (S)-Malate <=> Fumarate + H2O (R01082, EC 4.2.1.2). Catalysed by fumarate hydratase, class II: fumC (FD428_11550).
7) (S)-Malate => Oxaloacetate. (S)-Malate + NAD+ <=> Oxaloacetate + NADH + H+ (R00342, EC 1.1.1.37). Catalysed by malate dehydrogenase: mdh (FD428_02395). Alternatively: (S)-Malate + Quinone <=> Oxaloacetate + Hydroquinone (R00361, EC 1.1.5.4). Catalysed by malate dehydrogenase (quinone): mqo (FD428_07300).

## Reaction sequence 3
1) Acetyl-CoA + Oxaloacetate <=> Citrate. Citrate + CoA <=> Acetyl-CoA + H2O + Oxaloacetate (R00351, EC 2.3.3.5). Catalysed by 2-methylcitrate synthase: prpC (FD428_16550).
2) Citrate => cis-Aconitate. Citrate <=> cis-Aconitate + H2O (R01325, EC 4.2.1.3). Catalysed by aconitate hydratase 2 / 2-methylisocitrate dehydratase: acnB (FD428_17650); aconitate hydratase A / 2-methylisocitrate dehydratase: acnA (FD428_10385).
3) cis-Aconitate => Isocitrate. Isocitrate <=> cis-Aconitate + H2O (R01900, EC 4.2.1.3). Catalysed by aconitate hydratase 2 / 2-methylisocitrate dehydratase: acnB; aconitate hydratase A / 2-methylisocitrate dehydratase: acnA.
4) Isocitrate => Glyoxylate. Isocitrate <=> Succinate + Glyoxylate (R00479, EC 4.1.3.1). Catalysed by isocitrate/methylisocitrate lyase: aceA (FD428_20215).
5) Acetyl-CoA + Glyoxylate <=> (S)-Malate. (S)-Malate + CoA <=> Acetyl-CoA + H2O + Glyoxylate (R00472, EC 2.3.3.9). Catalysed by malate synthase: aceB (FD428_20220).
6) (S)-Malate <=> Oxaloacetate. Reaction R00342 (mdh), as in step 7 of reaction sequence 2.

## Reaction sequence 4
1) Glycine + Lipoylprotein <=> [Protein]-S8-aminomethyldihydrolipoyllysine + CO2 (R03425, EC 1.4.4.2). Catalysed by glycine cleavage system P protein (glycine dehydrogenase): gcvP (FD428_03960).
2) [Protein]-S8-aminomethyldihydrolipoyllysine + Tetrahydrofolate <=> Dihydrolipoylprotein + 5,10-Methylenetetrahydrofolate + Ammonia (R04125, EC 2.1.2.10). Catalysed by glycine cleavage system T protein (aminomethyltransferase): gcvT (FD428_03950).
3) Dihydrolipoylprotein => Lipoylprotein. Dihydrolipoylprotein + NAD+ <=> Lipoylprotein + NADH + H+ (R03815, EC 1.8.1.4). Catalysed by dihydrolipoyl dehydrogenase: lpdA.
4) From the substrate of step 2: Glycine + Tetrahydrofolate => Ammonia + 5,10-Methylenetetrahydrofolate. Glycine + Tetrahydrofolate + NAD+ <=> 5,10-Methylenetetrahydrofolate + Ammonia + CO2 + NADH + H+ (R01221, EC 1.4.1.27). Catalysed by glycine cleavage system P protein (glycine dehydrogenase): gcvP; dihydrolipoyl dehydrogenase: lpdA; glycine cleavage system T protein (aminomethyltransferase): gcvT; glycine cleavage system H protein: gcvH (FD428_03955).

## Reaction sequence 5
1) Pyruvate + Thiamin diphosphate => 2-(alpha-Hydroxyethyl)thiamine diphosphate. Pyruvate + Thiamin diphosphate <=> 2-(alpha-Hydroxyethyl)thiamine diphosphate + CO2 (R00014, EC 1.2.4.1). Catalysed by pyruvate dehydrogenase E1 component: aceE (FD428_17675).
2) 2-(alpha-Hydroxyethyl)thiamine diphosphate + Enzyme N6-(lipoyl)lysine <=> [Dihydrolipoyllysine-residue acetyltransferase] S-acetyldihydrolipoyllysine + Thiamin diphosphate (R03270, EC 1.2.4.1). Catalysed by pyruvate dehydrogenase E1 component: aceE.
3) [Dihydrolipoyllysine-residue acetyltransferase] S-acetyldihydrolipoyllysine => Acetyl-CoA + Enzyme N6-(dihydrolipoyl)lysine. Acetyl-CoA + Enzyme N6-(dihydrolipoyl)lysine <=> CoA + [Dihydrolipoyllysine-residue acetyltransferase] S-acetyldihydrolipoyllysine (R02569, EC 2.3.1.12). Catalysed by pyruvate dehydrogenase E2 component (dihydrolipoyllysine-residue acetyltransferase): aceF (FD428_17670).
  Alternative to steps 1-3: Pyruvate => Acetyl-CoA. Pyruvate + CoA + NAD+ <=> Acetyl-CoA + CO2 + NADH + H+ (R00209, EC 1.2.1.104). Catalysed by pyruvate dehydrogenase E1 component: aceE; dihydrolipoyl dehydrogenase: lpdA; pyruvate dehydrogenase E2 component (dihydrolipoyllysine-residue acetyltransferase): aceF. Alternatively: 2 Reduced ferredoxin + Acetyl-CoA + CO2 + 2 H+ <=> 2 Oxidized ferredoxin + Pyruvate + CoA (R01196, EC 1.2.7.1). Catalysed by pyruvate-ferredoxin/flavodoxin oxidoreductase: nifJ (FD428_10705). Alternatively: Pyruvate + CoA + Oxidized flavodoxin <=> Acetyl-CoA + CO2 + Reduced flavodoxin (R10866, EC 1.2.8.1). Catalysed by pyruvate-ferredoxin/flavodoxin oxidoreductase: nifJ.
4) Enzyme N6-(dihydrolipoyl)lysine => Enzyme N6-(lipoyl)lysine. Reaction R07618 (lpdA), as in step 3 of reaction sequence 2.

## Reaction sequence 6 (genes listed for only part of it)
1) beta-D-Glucose 6-phosphate => D-Glucono-1,5-lactone 6-phosphate. beta-D-Glucose 6-phosphate + NADP+ <=> D-Glucono-1,5-lactone 6-phosphate + NADPH + H+ (R02736, EC 1.1.1.363, 1.1.1.49). Catalysed by glucose-6-phosphate 1-dehydrogenase: zwf (FD428_09250).
2) D-Glucono-1,5-lactone 6-phosphate => 6-Phospho-D-gluconate. Reaction R02035.
3) 6-Phospho-D-gluconate => 2-Dehydro-3-deoxy-6-phospho-D-gluconate. 6-Phospho-D-gluconate <=> 2-Dehydro-3-deoxy-6-phospho-D-gluconate + H2O (R02036, EC 4.2.1.12). Catalysed by phosphogluconate dehydratase: edd (FD428_09255).
4) 2-Dehydro-3-deoxy-6-phospho-D-gluconate <=> D-Glyceraldehyde 3-phosphate + Pyruvate. Reaction R05605.

## Reaction sequence 7 (genes listed for only part of it)
1) beta-D-Glucose 6-phosphate => D-Glucono-1,5-lactone 6-phosphate. Reaction R02736 (zwf), as in step 1 of reaction sequence 6. Alternatively: beta-D-Glucose 6-phosphate + NAD+ <=> D-Glucono-1,5-lactone 6-phosphate + NADH + H+ (R10907, EC 1.1.1.363). Catalysed by glucose-6-phosphate 1-dehydrogenase: zwf.
2) D-Glucono-1,5-lactone 6-phosphate => 6-Phospho-D-gluconate. Reaction R02035.
3) 6-Phospho-D-gluconate => D-Ribulose 5-phosphate. 6-Phospho-D-gluconate + NADP+ <=> D-Ribulose 5-phosphate + CO2 + NADPH + H+ (R01528, EC 1.1.1.44). Catalysed by 6-phosphogluconate dehydrogenase: gndA (FD428_08095). Alternatively: 6-Phospho-D-gluconate + NAD+ <=> D-Ribulose 5-phosphate + CO2 + NADH + H+ (R10221, EC 1.1.1.343). Catalysed by 6-phosphogluconate dehydrogenase: gndA.
4) D-Ribulose 5-phosphate <=> D-Xylulose 5-phosphate. Reaction R01529.
5) From the product of step 3: D-Ribulose 5-phosphate <=> D-Ribose 5-phosphate. D-Ribose 5-phosphate <=> D-Ribulose 5-phosphate (R01056, EC 5.3.1.6). Catalysed by ribose 5-phosphate isomerase A: rpiA (FD428_03905); ribose 5-phosphate isomerase B: rpiB (FD428_19750).
6) D-Ribose 5-phosphate + D-Xylulose 5-phosphate <=> Sedoheptulose 7-phosphate + D-Glyceraldehyde 3-phosphate. Reaction R01641.
7) Sedoheptulose 7-phosphate + D-Glyceraldehyde 3-phosphate <=> D-Erythrose 4-phosphate + D-Fructose 6-phosphate (R08575, EC 2.2.1.2). Catalysed by transaldolase: tal (FD428_06230), tal (FD428_18200).
8) D-Erythrose 4-phosphate + D-Xylulose 5-phosphate <=> D-Fructose 6-phosphate + D-Glyceraldehyde 3-phosphate. Reaction R01067.
9) D-Fructose 6-phosphate <=> alpha-D-Glucose 6-phosphate. Reaction R13199 (FD428_20165), as in step 2 of reaction sequence 1.
10) alpha-D-Glucose 6-phosphate <=> beta-D-Glucose 6-phosphate (R02739, EC 5.3.1.9). Catalysed by glucose-6-phosphate isomerase: FD428_20165.

## Reaction sequence 8 (genes listed for only part of it)
1) 3-Phospho-D-glycerate => 3-Phosphonooxypyruvate. 3-Phospho-D-glycerate + NAD+ <=> 3-Phosphonooxypyruvate + NADH + H+ (R01513, EC 1.1.1.95). Catalysed by D-3-phosphoglycerate dehydrogenase / 2-oxoglutarate reductase: serA (FD428_03910).
2) 3-Phosphonooxypyruvate => O-Phospho-L-serine. O-Phospho-L-serine + 2-Oxoglutarate <=> 3-Phosphonooxypyruvate + L-Glutamate (R04173, EC 2.6.1.52). Catalysed by phosphoserine aminotransferase: serC (FD428_13490).
3) O-Phospho-L-serine => L-Serine. Reaction R00582.

## Further reactions
  Acetyl-CoA => Malonyl-CoA. ATP + Acetyl-CoA + HCO3- <=> ADP + Orthophosphate + Malonyl-CoA (R00742, EC 6.4.1.2). Catalysed by acetyl-CoA carboxylase, biotin carboxylase subunit: accC (FD428_02285); acetyl-CoA carboxylase carboxyl transferase subunit beta: accD (FD428_06875); acetyl-CoA carboxylase biotin carboxyl carrier protein: accB (FD428_02290).
  3-Hydroxypropionyl-CoA => Propenoyl-CoA. 3-Hydroxypropionyl-CoA <=> Propenoyl-CoA + H2O (R03045, EC 4.2.1.17). Catalysed by 3-hydroxyacyl-CoA dehydrogenase / enoyl-CoA hydratase / 3-hydroxybutyryl-CoA epimerase: fadJ (FD428_06770); 3-hydroxyacyl-CoA dehydrogenase / enoyl-CoA hydratase / 3-hydroxybutyryl-CoA epimerase / enoyl-CoA isomerase: fadB (FD428_21070).
  Crotonoyl-CoA <=> (S)-3-Hydroxybutanoyl-CoA. (S)-3-Hydroxybutanoyl-CoA <=> Crotonoyl-CoA + H2O (R03026, EC 4.2.1.17). Catalysed by 3-hydroxyacyl-CoA dehydrogenase / enoyl-CoA hydratase / 3-hydroxybutyryl-CoA epimerase: fadJ; 3-hydroxyacyl-CoA dehydrogenase / enoyl-CoA hydratase / 3-hydroxybutyryl-CoA epimerase / enoyl-CoA isomerase: fadB.
  (S)-3-Hydroxybutanoyl-CoA <=> Acetoacetyl-CoA. (S)-3-Hydroxybutanoyl-CoA + NAD+ <=> Acetoacetyl-CoA + NADH + H+ (R01975, EC 1.1.1.35). Catalysed by 3-hydroxyacyl-CoA dehydrogenase / enoyl-CoA hydratase / 3-hydroxybutyryl-CoA epimerase: fadJ; 3-hydroxyacyl-CoA dehydrogenase / enoyl-CoA hydratase / 3-hydroxybutyryl-CoA epimerase / enoyl-CoA isomerase: fadB.
  Acetoacetyl-CoA <=> Acetyl-CoA. 2 Acetyl-CoA <=> CoA + Acetoacetyl-CoA (R00238, EC 2.3.1.9). Catalysed by acetyl-CoA C-acetyltransferase: FD428_04160.
  D-Fructose 1,6-bisphosphate => D-Fructose 6-phosphate. D-Fructose 1,6-bisphosphate + H2O <=> D-Fructose 6-phosphate + Orthophosphate (R00762, EC 3.1.3.11). Catalysed by fructose-1,6-bisphosphatase II: glpX (FD428_20665).
  D-Erythrose 4-phosphate + Glycerone phosphate => Sedoheptulose 1,7-bisphosphate. Sedoheptulose 1,7-bisphosphate <=> Glycerone phosphate + D-Erythrose 4-phosphate (R01829, EC 4.1.2.13). Catalysed by fructose-bisphosphate aldolase, class I: fbaB.
  Glycine => L-Serine. 5,10-Methylenetetrahydrofolate + Glycine + H2O <=> Tetrahydrofolate + L-Serine (R00945, EC 2.1.2.1). Catalysed by glycine hydroxymethyltransferase: FD428_05815.
  Acetate => Acetyl-CoA. ATP + Acetate + CoA <=> AMP + Diphosphate + Acetyl-CoA (R00235, EC 6.2.1.1). Catalysed by acetyl-CoA synthetase: acs (FD428_19880).
  10-Formyltetrahydrofolate => 5,10-Methenyltetrahydrofolate. 5,10-Methenyltetrahydrofolate + H2O <=> 10-Formyltetrahydrofolate + H+ (R01655, EC 3.5.4.9). Catalysed by methylenetetrahydrofolate dehydrogenase (NADP+) / methenyltetrahydrofolate cyclohydrolase: folD (FD428_15650).
  5,10-Methenyltetrahydrofolate => 5,10-Methylenetetrahydrofolate. 5,10-Methylenetetrahydrofolate + NADP+ <=> 5,10-Methenyltetrahydrofolate + NADPH (R01220, EC 1.5.1.5). Catalysed by methylenetetrahydrofolate dehydrogenase (NADP+) / methenyltetrahydrofolate cyclohydrolase: folD.
  5,10-Methylenetetrahydrofolate => 5-Methyltetrahydrofolate. 5-Methyltetrahydrofolate + NAD+ <=> 5,10-Methylenetetrahydrofolate + NADH + H+ (R07168, EC 1.5.1.54). Catalysed by methylenetetrahydrofolate reductase (NADH): metF (FD428_20580).
  Oxaloacetate => Phosphoenolpyruvate. ATP + Oxaloacetate <=> ADP + Phosphoenolpyruvate + CO2 (R00341, EC 4.1.1.49). Catalysed by phosphoenolpyruvate carboxykinase (ATP): pckA (FD428_01590).
  Citrate <=> Isocitrate (R01324, EC 4.2.1.3). Catalysed by aconitate hydratase 2 / 2-methylisocitrate dehydratase: acnB; aconitate hydratase A / 2-methylisocitrate dehydratase: acnA.
  L-Serine => O-Acetyl-L-serine. L-Serine + Acetyl-CoA <=> O-Acetyl-L-serine + CoA (R00586, EC 2.3.1.30). Catalysed by serine O-acetyltransferase: cysE (FD428_00570).
  L-Glutamate => L-threo-3-Methylaspartate. L-threo-3-Methylaspartate <=> L-Glutamate (R00262, EC 5.4.99.1). Catalysed by methylaspartate mutase epsilon subunit: FD428_14750.
  (Z)-But-2-ene-1,2,3-tricarboxylate <=> (2S,3R)-3-Hydroxybutane-1,2,3-tricarboxylate. (2S,3R)-3-Hydroxybutane-1,2,3-tricarboxylate <=> (Z)-But-2-ene-1,2,3-tricarboxylate + H2O (R04425, EC 4.2.1.99). Catalysed by aconitate hydratase 2 / 2-methylisocitrate dehydratase: acnB; aconitate hydratase A / 2-methylisocitrate dehydratase: acnA.
  Succinate semialdehyde <=> 4-Hydroxybutanoic acid. 4-Hydroxybutanoic acid + NAD+ <=> Succinate semialdehyde + NADH + H+ (R01644, EC 1.1.1.61). Catalysed by 4-hydroxybutyrate dehydrogenase / sulfolactaldehyde 3-reductase: yihU (FD428_20905).
  2-Oxoglutarate => Succinyl-CoA. 2-Oxoglutarate + CoA + NAD+ <=> Succinyl-CoA + CO2 + NADH + H+ (R08549, EC 1.2.1.105). Catalysed by 2-oxoglutarate dehydrogenase E1 component: sucA; dihydrolipoyl dehydrogenase: lpdA; 2-oxoglutarate dehydrogenase E2 component (dihydrolipoamide succinyltransferase): odhB.
  alpha-D-Glucose 6-phosphate <=> beta-D-Fructose 6-phosphate (R02740, EC 5.3.1.9). Catalysed by glucose-6-phosphate isomerase: FD428_20165.
  L-Serine => Ammonia + Pyruvate. L-Serine <=> Pyruvate + Ammonia (R00220, EC 4.3.1.17, 4.3.1.19). Catalysed by L-serine dehydratase: sdaA (FD428_09465); threonine dehydratase: tdcB (FD428_02895), ilvA (FD428_21410).
  Formate => CO2. Formate + NAD+ <=> H+ + CO2 + NADH (R00519, EC 1.17.1.9). Catalysed by formate dehydrogenase major subunit: fdnG (FD428_20840); formate dehydrogenase iron-sulfur subunit: fdxH (FD428_20845); formate dehydrogenase subunit gamma: fdoI (FD428_20850).
  D-Gluconic acid => 6-Phospho-D-gluconate. ATP + D-Gluconic acid <=> ADP + 6-Phospho-D-gluconate (R01737, EC 2.7.1.12). Catalysed by gluconokinase: gntK (FD428_01450).
  Formaldehyde => Formate. S-Formylglutathione + H2O <=> Formate + Glutathione (R00527, EC 3.1.2.12). Catalysed by S-formylglutathione hydrolase: fghA (FD428_07585).

## Other genes on the map
  prpB (FD428_16555): methylisocitrate lyase [K03417; EC 4.1.3.30]

The pathway described above: Carbon metabolism - Citrobacter sp. TBCP-5362
KEGG pathway ciq01200
Class: Pathway map

Carbon metabolism is the most basic aspect of life. This map presents an overall view of central carbon metabolism, where the number of carbons is shown for each compound denoted by a circle, excluding a cofactor (CoA, CoM, THF, or THMPT) that is replaced by an asterisk. The map contains carbon utilization pathways of glycolysis (map00010), pentose phosphate pathway (map00030), and citrate cycle (map00020), and six known carbon fixation pathways (map00710 and map00720) as well as some pathways of methane metabolism (map00680). The six carbon fixation pathways are: (1) reductive pentose phosphate cycle (Calvin cycle) in plants and cyanobacteria that perform oxygenic photosynthesis, (2) reductive citrate cycle in photosynthetic green sulfur bacteria and some chemolithoautotrophs, (3) 3-hydroxypropionate bi-cycle in photosynthetic green nonsulfur bacteria, two variants of 4-hydroxybutyrate pathways in Crenarchaeota called (4) hydroxypropionate-hydroxybutyrate cycle and (5) dicarboxylate-hydroxybutyrate cycle, and (6) reductive acetyl-CoA pathway in methanogenic bacteria.

## Modules complete in this genome
  Cysteine biosynthesis, serine => cysteine (M00021)
  Citrate cycle, first carbon oxidation, oxaloacetate => 2-oxoglutarate (M00010)
  Citrate cycle, second carbon oxidation, 2-oxoglutarate => oxaloacetate (M00011)
  Glyoxylate cycle (M00012)
  Glycolysis, core module involving three-carbon compounds (M00002)
  Glycolysis (Embden-Meyerhof pathway), glucose => pyruvate (M00001)
  Pentose phosphate pathway, non-oxidative phase, fructose-6P => ribose-5P (M00007)
  Entner-Doudoroff pathway, glucose-6P => glyceraldehyde-3P + pyruvate (M00008)
  Glycine cleavage system (M00621)
  Pyruvate oxidation, pyruvate => acetyl-CoA (M00307)
  Methylcitrate cycle (M00982)
